One subsystem of Andres (Talon-Jost/SynCom), a genome-scale metabolic model of an organism or community that the file does not name: 4 reactions and 1 gene.

1. Isopentenyl-diphosphate delta3-delta2-isomerase, EC 5.3.3.2
   Isopentenyldiphosphate <=> DMAPP  (cytosol)
   KEGG R01123; MetaNetX MNXR100796

2. Dimethylallyl-diphosphate:isopentenyl-diphosphate, EC 2.5.1.1
   Isopentenyldiphosphate + DMAPP <=> PPi + H+ + Geranyldiphosphate  (cytosol)
   Genes: gnl_DSMZ_unitig_0_quiver_consensus_6258245_6259126
   KEGG R01658; MetaNetX MNXR97512

3. Geranyl-diphosphate:isopentenyl-diphosphate geranyltrans-transferase, EC 2.5.1.10
   Isopentenyldiphosphate + Geranyldiphosphate => PPi + H+ + Farnesyldiphosphate  (cytosol)
   Genes: gnl_DSMZ_unitig_0_quiver_consensus_6258245_6259126
   KEGG R02003; MetaNetX MNXR99634

4. Isopentenyl phosphate isomerase, EC 5.3.3.2
   Isopentenyl phosphate <=> DMAP  (cytosol)

Subsystem: bisabolene biosynthesis (engineered)